propanoate fermentation to 2-methylbutanoate in Brevundimonas naejangsanensis
Subsystem of Brevundimonas-naejangsanensis (paromita98/RECONSTRUCTION-OF-GENOME-SCALE-METABOLIC-MODEL), a genome-scale metabolic model of Brevundimonas naejangsanensis. It holds 28 reactions and 3 genes.

1. Succinyl-CoA:acetyl-CoA C-acyltransferase (rxn00598_c0), EC 2.3.1.9, 2.3.1.16
   CoA + 3-Oxoadipyl-CoA -> Acetyl-CoA + Succinyl-CoA  (cytosol)
   Genes: NZ_CP032707_1_1318063_1319265 or NZ_CP032707_1_649730_648540

2. acetyl-CoA:propanoyl-CoA 2-C-acetyltransferase (rxn00676_c0), EC 2.3.1.9, 2.3.1.16
   Acetyl-CoA + Propionyl-CoA <-> CoA + 2-Methylacetoacetyl-CoA  (cytosol)
   Genes: NZ_CP032707_1_1318063_1319265 or NZ_CP032707_1_649730_648540

3. (2S,3S)-3-hydroxy-2-methylbutanoyl-CoA:NAD+ oxidoreductase (rxn02933_c0), EC 1.1.1.178
   NAD + 2-methyl-3-hydroxy-butyryl-CoA <-> H+ + NADH + 2-Methylacetoacetyl-CoA  (cytosol)
   Genes: NZ_CP032707_1_835708_835103

4. 3-hydroxy-2-methylbutyryl-CoA-dehydrogenase (rxn13419_c0), EC 1.1.1.178
   NAD + 3-Hydroxy-2-methyl-butyryl-CoA <-> 2 H+ + NADH + 2-Methylacetoacetyl-CoA  (cytosol)
   Genes: NZ_CP032707_1_835708_835103

5. Acetyl-CoA:propanoate CoA-transferase (rxn00677_c0), EC 2.8.3.1
   Acetyl-CoA + Propionate <-> Acetate + Propionyl-CoA  (cytosol)

6. rxn03798 (rxn03798_c0), EC 2.8.3.1
   Acetate + Lactoyl-CoA <-> H+ + L-Lactate + Acetyl-CoA  (cytosol)

7. butanoyl-CoA:acetyl-CoA C-butanoyltransferase (rxn00874_c0), EC 2.3.1.9, 2.3.1.16
   Acetyl-CoA + Butyryl-CoA <-> CoA + 3-Oxohexanoyl-CoA  (cytosol)
   Genes: NZ_CP032707_1_1318063_1319265 or NZ_CP032707_1_649730_648540

8. Octanoyl-CoA:acetyl-CoA C-acyltransferase (rxn02680_c0), EC 2.3.1.9, 2.3.1.16
   Acetyl-CoA + Octanoyl-CoA <-> CoA + 3-Oxodecanoyl-CoA  (cytosol)
   Genes: NZ_CP032707_1_1318063_1319265 or NZ_CP032707_1_649730_648540

9. myristoyl-CoA:acetylCoA C-myristoyltransferase (rxn02804_c0), EC 2.3.1.9, 2.3.1.16
   Acetyl-CoA + Myristoyl-CoA <-> CoA + 3-Oxopalmitoyl-CoA  (cytosol)
   Genes: NZ_CP032707_1_1318063_1319265 or NZ_CP032707_1_649730_648540

10. Decanoyl-CoA:acetyl-CoA C-acyltransferase (rxn03243_c0), EC 2.3.1.9, 2.3.1.16
   Acetyl-CoA + Decanoyl-CoA <-> CoA + 3-Oxododecanoyl-CoA  (cytosol)
   Genes: NZ_CP032707_1_1318063_1319265 or NZ_CP032707_1_649730_648540

11. Hexanoyl-CoA:acetyl-CoA C-acyltransferase (rxn03248_c0), EC 2.3.1.9, 2.3.1.16
   Acetyl-CoA + Hexanoyl-CoA <-> CoA + 3-Oxooctanoyl-CoA  (cytosol)
   Genes: NZ_CP032707_1_1318063_1319265 or NZ_CP032707_1_649730_648540

12. rxn03796 (rxn03796_c0), EC 2.3.1.9, 2.3.1.16
   CoA + Benzoyl acetyl-CoA <-> H+ + Acetyl-CoA + Benzoyl-CoA  (cytosol)
   Genes: NZ_CP032707_1_1318063_1319265 or NZ_CP032707_1_649730_648540

13. Acyl-CoA:acetyl-CoA C-acyltransferase (rxn05831_c0), EC 2.3.1.9, 2.3.1.16
   Acetyl-CoA + Acyl-CoA <-> CoA + 3-Oxoacyl-CoA  (cytosol)
   Genes: NZ_CP032707_1_1318063_1319265 or NZ_CP032707_1_649730_648540

14. Lauroyl-CoA:acetyl-CoA C-acyltransferase (rxn06510_c0), EC 2.3.1.9, 2.3.1.16
   Acetyl-CoA + Lauroyl-CoA <-> CoA + 3-Oxotetradecanoyl-CoA  (cytosol)
   Genes: NZ_CP032707_1_1318063_1319265 or NZ_CP032707_1_649730_648540

15. rxn07681 (rxn07681_c0), EC 2.3.1.9, 2.3.1.16
   Acetyl-CoA + OPC6-CoA <-> CoA + 3-Oxo-OPC8-CoA  (cytosol)
   Genes: NZ_CP032707_1_1318063_1319265 or NZ_CP032707_1_649730_648540

16. rxn07685 (rxn07685_c0), EC 2.3.1.9, 2.3.1.16
   Acetyl-CoA + OPC4-CoA <-> CoA + 3-Oxo-OPC6-CoA  (cytosol)
   Genes: NZ_CP032707_1_1318063_1319265 or NZ_CP032707_1_649730_648540

17. rxn07689 (rxn07689_c0), EC 2.3.1.9, 2.3.1.16
   Acetyl-CoA + (+)-7-Isojasmonic acid CoA <-> CoA + 3-Oxo-OPC4-CoA  (cytosol)
   Genes: NZ_CP032707_1_1318063_1319265 or NZ_CP032707_1_649730_648540

18. rxn07727 (rxn07727_c0), EC 2.3.1.9, 2.3.1.16
   Acetyl-CoA + (4Z,7Z,10Z,13Z,16Z,19Z)-Docosahexaenoyl-CoA <-> CoA + (6Z,9Z,12Z,15Z,18Z,21Z)-3-Oxotetracosahexa-6,9,12,15,18,21-enoyl-CoA  (cytosol)
   Genes: NZ_CP032707_1_1318063_1319265 or NZ_CP032707_1_649730_648540

19. rxn07743 (rxn07743_c0), EC 2.3.1.9, 2.3.1.16
   Acetyl-CoA + (4Z,7Z,10Z,13Z,16Z)-Docosapentaenoyl-CoA <-> CoA + (6Z,9Z,12Z,15Z,18Z)-3-Oxotetracosapenta-6,9,12,15,18-enoyl-CoA  (cytosol)
   Genes: NZ_CP032707_1_1318063_1319265 or NZ_CP032707_1_649730_648540

20. 7-methyl-3-oxo-6-octenoyl-CoA:acetyl-CoA C-acyltransferase (rxn07880_c0), EC 2.3.1.9, 2.3.1.16
   CoA + 7-Methyl-3-oxo-6-octenoyl-CoA <-> Acetyl-CoA + 5-Methylhex-4-enoyl-CoA  (cytosol)
   Genes: NZ_CP032707_1_1318063_1319265 or NZ_CP032707_1_649730_648540

21. 3-methylcrotonyl-CoA:acetyl-CoA C-acyltransferase (rxn07884_c0), EC 2.3.1.9, 2.3.1.16
   CoA + 5-Methyl-3-oxo-4-hexenoyl-CoA <-> H+ + Acetyl-CoA + Dimethylacryloyl-CoA  (cytosol)
   Genes: NZ_CP032707_1_1318063_1319265 or NZ_CP032707_1_649730_648540

22. lactoyl-CoA:propanoate CoA-transferase (rxn01056_c0), EC 2.8.3.1
   Propionate + Lactoyl-CoA <-> H+ + L-Lactate + Propionyl-CoA  (cytosol)

23. (S)-3-Hydroxybutanoyl-CoA hydro-lyase (rxn02167_c0), EC 4.2.1.150
   (S)-3-Hydroxybutyryl-CoA <-> H2O + Crotonyl-CoA  (cytosol)

24. (3R)-3-Hydroxybutanoyl-CoA hydro-lyase (rxn02168_c0), EC 4.2.1.150
   (R)-3-Hydroxybutanoyl-CoA <-> H2O + Crotonyl-CoA  (cytosol)

25. rxn03874 (rxn03874_c0), EC 4.2.1.150
   H2O + H+ + Crotonyl-CoA <-> 3-Hydroxybutanoyl-CoA  (cytosol)

26. 2-methyl-branched-chain-acyl-CoA:NAD+ 2-oxidoreductase (rxn02267_c0), EC 1.3.8.5, 1.3.1.52
   H+ + NADH + Tiglyl-CoA -> NAD + 2-Methylbutyryl-CoA  (cytosol)

27. acetyl-CoA C-acyltransferase, putative / 3-ketoacyl-CoA thiolase, putative (rxn03288_c0), EC 2.3.1.9, 2.3.1.16
   CoA + 3alpha,7alpha-Dihydroxy-5beta-24-oxocholestanoyl-CoA -> Propionyl-CoA + Chenodeoxyglycocholoyl-CoA  (cytosol)
   Genes: NZ_CP032707_1_1318063_1319265 or NZ_CP032707_1_649730_648540

28. 3-ketoacyl-CoA thiolase (rxn08767_c0), EC 2.3.1.9, 2.3.1.16
   CoA + 3-Oxostearoyl-CoA -> H+ + Acetyl-CoA + Palmitoyl-CoA  (cytosol)
   Genes: NZ_CP032707_1_1318063_1319265 or NZ_CP032707_1_649730_648540